# Biosynthesis of amino acids - Acaryochloris sp. 'Moss Beach'
KEGG pathway acam01230
Organism: Acaryochloris sp. 'Moss Beach' (Prokaryotes > Bacteria > Cyanobacteriota > Acaryochloris)
Projected from a reference pathway through KEGG orthologs, so not all of it need apply to this organism.
Class: Pathway map

This map presents a modular architecture of the biosynthesis pathways of twenty amino acids, which may be viewed as consisting of the core part and its extensions. The core part is the KEGG module for conversion of three-carbon compounds from glyceraldehyde-3P to pyruvate, together with the pathways around serine and glycine. This KEGG module is the most conserved one in the KEGG MODULE database and is found in almost all the completely sequenced genomes. The extensions are the pathways containing the reaction modules RM001, RM033, RM032, and RM002 for biosynthesis of branched-chain amino acids (left) and basic amino acids (bottom), and the pathways for biosynthesis of histidine and aromatic amino acids (top right). It is interesting to note that the so-called essential amino acids that cannot be synthesized in human and other organisms generally appear in these extensions. Furthermore, the bottom extension of basic amino acids appears to be most divergent containing multiple pathways for lysine biosynthesis and multiple gene sets for arginine biosynthesis.

## Valine/isoleucine biosynthesis, pyruvate => valine / 2-oxobutanoate => isoleucine (module M00019, complete in this genome)
Step 1: Pyruvate => (S)-2-Acetolactate. (S)-2-Acetolactate + CO2 <=> 2 Pyruvate (R00226, EC 2.2.1.6). Catalysed by acetolactate synthase I/II/III large subunit: HRE53_07150, ilvB (HRE53_12375); acetolactate synthase I/III small subunit: ilvN (HRE53_08310).
Step 2: (S)-2-Acetolactate <=> 3-Hydroxy-3-methyl-2-oxobutanoic acid (R05071, EC 1.1.1.86). Catalysed by ketol-acid reductoisomerase: ilvC (HRE53_01745).
Step 3: 3-Hydroxy-3-methyl-2-oxobutanoic acid => (R)-2,3-Dihydroxy-3-methylbutanoate. (R)-2,3-Dihydroxy-3-methylbutanoate + NADP+ <=> 3-Hydroxy-3-methyl-2-oxobutanoic acid + NADPH + H+ (R04440, EC 1.1.1.86). Catalysed by ketol-acid reductoisomerase: ilvC.
  Alternative to steps 2-3: (S)-2-Acetolactate => (R)-2,3-Dihydroxy-3-methylbutanoate. (R)-2,3-Dihydroxy-3-methylbutanoate + NADP+ <=> (S)-2-Acetolactate + NADPH + H+ (R04439, EC 1.1.1.86). Catalysed by ketol-acid reductoisomerase: ilvC.
Step 4: (R)-2,3-Dihydroxy-3-methylbutanoate => 3-Methyl-2-oxobutanoic acid. (R)-2,3-Dihydroxy-3-methylbutanoate <=> 3-Methyl-2-oxobutanoic acid + H2O (R04441, EC 4.2.1.9). Catalysed by dihydroxy-acid dehydratase: ilvD (HRE53_12630).
Step 5: 3-Methyl-2-oxobutanoic acid <=> L-Valine. L-Valine + 2-Oxoglutarate <=> 3-Methyl-2-oxobutanoic acid + L-Glutamate (R01214, EC 2.6.1.42). Catalysed by branched-chain amino acid aminotransferase: HRE53_14910, HRE53_15820, HRE53_23120.
Step 6: New starting compound: 2-Oxobutanoate => (S)-2-Aceto-2-hydroxybutanoate. Pyruvate + 2-Oxobutanoate <=> (S)-2-Aceto-2-hydroxybutanoate + CO2 (R08648, EC 2.2.1.6). Catalysed by acetolactate synthase I/II/III large subunit: HRE53_07150, ilvB; acetolactate synthase I/III small subunit: ilvN.
Step 7: (S)-2-Aceto-2-hydroxybutanoate <=> (R)-3-Hydroxy-3-methyl-2-oxopentanoate (R05069, EC 1.1.1.86). Catalysed by ketol-acid reductoisomerase: ilvC.
Step 8: (R)-3-Hydroxy-3-methyl-2-oxopentanoate => (R)-2,3-Dihydroxy-3-methylpentanoate. (R)-2,3-Dihydroxy-3-methylpentanoate + NADP+ <=> (R)-3-Hydroxy-3-methyl-2-oxopentanoate + NADPH + H+ (R05068, EC 1.1.1.86). Catalysed by ketol-acid reductoisomerase: ilvC.
Step 9: (R)-2,3-Dihydroxy-3-methylpentanoate => (S)-3-Methyl-2-oxopentanoic acid. (R)-2,3-Dihydroxy-3-methylpentanoate <=> (S)-3-Methyl-2-oxopentanoic acid + H2O (R05070, EC 4.2.1.9). Catalysed by dihydroxy-acid dehydratase: ilvD.
Step 10: (S)-3-Methyl-2-oxopentanoic acid <=> L-Isoleucine. L-Isoleucine + 2-Oxoglutarate <=> (S)-3-Methyl-2-oxopentanoic acid + L-Glutamate (R02199, EC 2.6.1.42). Catalysed by branched-chain amino acid aminotransferase: HRE53_14910, HRE53_15820, HRE53_23120.

## Lysine biosynthesis, DAP aminotransferase pathway, aspartate => lysine (module M00527, complete in this genome)
Step 1: L-Aspartate => 4-Phospho-L-aspartate. ATP + L-Aspartate <=> ADP + 4-Phospho-L-aspartate (R00480, EC 2.7.2.4). Catalysed by aspartate kinase: HRE53_02990.
Step 2: 4-Phospho-L-aspartate => L-Aspartate 4-semialdehyde. L-Aspartate 4-semialdehyde + Orthophosphate + NADP+ <=> 4-Phospho-L-aspartate + NADPH + H+ (R02291, EC 1.2.1.11). Catalysed by aspartate-semialdehyde dehydrogenase: HRE53_14005.
Step 3: L-Aspartate 4-semialdehyde => (2S,4S)-4-Hydroxy-2,3,4,5-tetrahydrodipicolinate. L-Aspartate 4-semialdehyde + Pyruvate <=> (2S,4S)-4-Hydroxy-2,3,4,5-tetrahydrodipicolinate + H2O (R10147, EC 4.3.3.7). Catalysed by 4-hydroxy-tetrahydrodipicolinate synthase: dapA (HRE53_14000).
Step 4: (2S,4S)-4-Hydroxy-2,3,4,5-tetrahydrodipicolinate => 2,3,4,5-Tetrahydrodipicolinate. 2,3,4,5-Tetrahydrodipicolinate + NAD+ + H2O <=> (2S,4S)-4-Hydroxy-2,3,4,5-tetrahydrodipicolinate + NADH + H+ (R04198, EC 1.17.1.8). Catalysed by 4-hydroxy-tetrahydrodipicolinate reductase: HRE53_01770. Alternatively: 2,3,4,5-Tetrahydrodipicolinate + NADP+ + H2O <=> (2S,4S)-4-Hydroxy-2,3,4,5-tetrahydrodipicolinate + NADPH + H+ (R04199, EC 1.17.1.8). Catalysed by 4-hydroxy-tetrahydrodipicolinate reductase: HRE53_01770.
Step 5: 2,3,4,5-Tetrahydrodipicolinate => LL-2,6-Diaminoheptanedioate. LL-2,6-Diaminoheptanedioate + 2-Oxoglutarate <=> 2,3,4,5-Tetrahydrodipicolinate + L-Glutamate + H2O (R07613, EC 2.6.1.83). Catalysed by LL-diaminopimelate aminotransferase: HRE53_07230, HRE53_14565.
Step 6: LL-2,6-Diaminoheptanedioate <=> meso-2,6-Diaminoheptanedioate (R02735, EC 5.1.1.7). Catalysed by diaminopimelate epimerase: HRE53_09415.
Step 7: meso-2,6-Diaminoheptanedioate => L-Lysine. meso-2,6-Diaminoheptanedioate <=> L-Lysine + CO2 (R00451, EC 4.1.1.20). Catalysed by diaminopimelate decarboxylase: lysA (HRE53_01200).

## Glycolysis, core module involving three-carbon compounds (module M00002, complete in this genome)
Step 1: Glycerone phosphate <=> D-Glyceraldehyde 3-phosphate. D-Glyceraldehyde 3-phosphate <=> Glycerone phosphate (R01015, EC 5.3.1.1). Catalysed by triosephosphate isomerase (TIM): HRE53_18065.
Step 2: D-Glyceraldehyde 3-phosphate <=> 3-Phospho-D-glyceroyl phosphate. D-Glyceraldehyde 3-phosphate + Orthophosphate + NAD+ <=> 3-Phospho-D-glyceroyl phosphate + NADH + H+ (R01061, EC 1.2.1.12, 1.2.1.59). Catalysed by glyceraldehyde 3-phosphate dehydrogenase (phosphorylating): gap (HRE53_02175); glyceraldehyde-3-phosphate dehydrogenase (NAD(P)+) (phosphorylating): HRE53_18145. Alternatively: D-Glyceraldehyde 3-phosphate + Orthophosphate + NADP+ <=> 3-Phospho-D-glyceroyl phosphate + NADPH + H+ (R01063, EC 1.2.1.59). Catalysed by glyceraldehyde-3-phosphate dehydrogenase (NAD(P)+) (phosphorylating): HRE53_18145.
Step 3: 3-Phospho-D-glyceroyl phosphate <=> 3-Phospho-D-glycerate. ATP + 3-Phospho-D-glycerate <=> ADP + 3-Phospho-D-glyceroyl phosphate (R01512, EC 2.7.2.3). Catalysed by phosphoglycerate kinase: HRE53_23485.
Step 4: 3-Phospho-D-glycerate <=> 2-Phospho-D-glycerate. 2-Phospho-D-glycerate <=> 3-Phospho-D-glycerate (R01518, EC 5.4.2.12). Catalysed by 2,3-bisphosphoglycerate-independent phosphoglycerate mutase: HRE53_06125.
Step 5: 2-Phospho-D-glycerate <=> Phosphoenolpyruvate. 2-Phospho-D-glycerate <=> Phosphoenolpyruvate + H2O (R00658, EC 4.2.1.11). Catalysed by enolase 1/2/3: eno (HRE53_16390).
Step 6: Phosphoenolpyruvate => Pyruvate. ATP + Pyruvate <=> ADP + Phosphoenolpyruvate (R00200, EC 2.7.1.40). Catalysed by pyruvate kinase: pyk (HRE53_02170), pyk (HRE53_13305).

## Tryptophan biosynthesis, chorismate => tryptophan (module M00023, complete in this genome)
Step 1: Chorismate => Anthranilate. Chorismate + Ammonia <=> Anthranilate + Pyruvate + H2O (R00985, EC 4.1.3.27). Catalysed by anthranilate synthase component I: trpE (HRE53_20815); anthranilate synthase component II: HRE53_05285. Alternatively: Chorismate + L-Glutamine <=> Anthranilate + Pyruvate + L-Glutamate (R00986, EC 4.1.3.27). Catalysed by anthranilate synthase component I: trpE; anthranilate synthase component II: HRE53_05285.
Step 2: Anthranilate => N-(5-Phospho-D-ribosyl)anthranilate. N-(5-Phospho-D-ribosyl)anthranilate + Diphosphate <=> Anthranilate + 5-Phospho-alpha-D-ribose 1-diphosphate (R01073, EC 2.4.2.18). Catalysed by anthranilate phosphoribosyltransferase: trpD (HRE53_11705).
Step 3: N-(5-Phospho-D-ribosyl)anthranilate <=> 1-(2-Carboxyphenylamino)-1-deoxy-D-ribulose 5-phosphate (R03509, EC 5.3.1.24). Catalysed by phosphoribosylanthranilate isomerase: HRE53_06105.
Step 4: 1-(2-Carboxyphenylamino)-1-deoxy-D-ribulose 5-phosphate => Indoleglycerol phosphate. 1-(2-Carboxyphenylamino)-1-deoxy-D-ribulose 5-phosphate <=> Indoleglycerol phosphate + CO2 + H2O (R03508, EC 4.1.1.48). Catalysed by indole-3-glycerol phosphate synthase: trpC (HRE53_18190).
Step 5: Indoleglycerol phosphate => L-Tryptophan. L-Serine + Indoleglycerol phosphate <=> L-Tryptophan + D-Glyceraldehyde 3-phosphate + H2O (R02722, EC 4.2.1.20). Catalysed by tryptophan synthase alpha chain: trpA (HRE53_04895); tryptophan synthase beta chain: trpB (HRE53_19990).

## Threonine biosynthesis, aspartate => homoserine => threonine (module M00018, complete in this genome)
Step 1: L-Aspartate => 4-Phospho-L-aspartate. Reaction R00480 (HRE53_02990), as in step 1 of module M00527.
Step 2: 4-Phospho-L-aspartate => L-Aspartate 4-semialdehyde. Reaction R02291 (HRE53_14005), as in step 2 of module M00527.
Step 3: L-Aspartate 4-semialdehyde => L-Homoserine. L-Homoserine + NAD+ <=> L-Aspartate 4-semialdehyde + NADH + H+ (R01773, EC 1.1.1.3). Catalysed by homoserine dehydrogenase: HRE53_08095. Alternatively: L-Homoserine + NADP+ <=> L-Aspartate 4-semialdehyde + NADPH + H+ (R01775, EC 1.1.1.3). Catalysed by homoserine dehydrogenase: HRE53_08095.
Step 4: L-Homoserine => O-Phospho-L-homoserine. ATP + L-Homoserine <=> ADP + O-Phospho-L-homoserine (R01771, EC 2.7.1.39). Catalysed by homoserine kinase: HRE53_19920.
Step 5: O-Phospho-L-homoserine => L-Threonine. O-Phospho-L-homoserine + H2O <=> L-Threonine + Orthophosphate (R01466, EC 4.2.3.1). Catalysed by threonine synthase: HRE53_02320, thrC (HRE53_04660).

## Ornithine biosynthesis, glutamate => ornithine (module M00028, complete in this genome)
Step 1: L-Glutamate => N-Acetyl-L-glutamate. Acetyl-CoA + L-Glutamate <=> CoA + N-Acetyl-L-glutamate (R00259, EC 2.3.1.1). Catalysed by amino-acid N-acetyltransferase: HRE53_11410; glutamate N-acetyltransferase / amino-acid N-acetyltransferase: argJ (HRE53_03230).
Step 2: N-Acetyl-L-glutamate => N-Acetyl-L-glutamate 5-phosphate. ATP + N-Acetyl-L-glutamate <=> ADP + N-Acetyl-L-glutamate 5-phosphate (R02649, EC 2.7.2.8). Catalysed by acetylglutamate kinase: argB (HRE53_16930).
Step 3: N-Acetyl-L-glutamate 5-phosphate => N-Acetyl-L-glutamate 5-semialdehyde. N-Acetyl-L-glutamate 5-semialdehyde + Orthophosphate + NADP+ <=> N-Acetyl-L-glutamate 5-phosphate + NADPH + H+ (R03443, EC 1.2.1.38). Catalysed by N-acetyl-gamma-glutamyl-phosphate reductase: HRE53_23360.
Step 4: N-Acetyl-L-glutamate 5-semialdehyde => N-Acetylornithine. N-Acetylornithine + 2-Oxoglutarate <=> N-Acetyl-L-glutamate 5-semialdehyde + L-Glutamate (R02283, EC 2.6.1.11). Catalysed by acetylornithine/N-succinyldiaminopimelate aminotransferase: HRE53_05435.
Step 5: N-Acetylornithine => L-Ornithine. N-Acetylornithine + L-Glutamate <=> L-Ornithine + N-Acetyl-L-glutamate (R02282, EC 2.3.1.35). Catalysed by glutamate N-acetyltransferase / amino-acid N-acetyltransferase: argJ.

## Pentose phosphate pathway, non-oxidative phase, fructose-6P => ribose-5P (module M00007, complete in this genome)
Step 1: D-Fructose 6-phosphate + D-Glyceraldehyde 3-phosphate <=> D-Erythrose 4-phosphate + D-Xylulose 5-phosphate (R01067, EC 2.2.1.1). Catalysed by transketolase: tkt (HRE53_01905).
Step 2: D-Erythrose 4-phosphate + D-Fructose 6-phosphate <=> Sedoheptulose 7-phosphate + D-Glyceraldehyde 3-phosphate. Sedoheptulose 7-phosphate + D-Glyceraldehyde 3-phosphate <=> D-Erythrose 4-phosphate + D-Fructose 6-phosphate (R08575, EC 2.2.1.2). Catalysed by transaldolase: HRE53_06180, HRE53_24865.
Step 3: Sedoheptulose 7-phosphate + D-Glyceraldehyde 3-phosphate <=> D-Ribose 5-phosphate + D-Xylulose 5-phosphate (R01641, EC 2.2.1.1). Catalysed by transketolase: tkt.
Step 4: D-Xylulose 5-phosphate <=> D-Ribulose 5-phosphate. D-Ribulose 5-phosphate <=> D-Xylulose 5-phosphate (R01529, EC 5.1.3.1). Catalysed by ribulose-phosphate 3-epimerase: HRE53_05135.
Step 5: D-Ribulose 5-phosphate <=> D-Ribose 5-phosphate. D-Ribose 5-phosphate <=> D-Ribulose 5-phosphate (R01056, EC 5.3.1.6). Catalysed by ribose 5-phosphate isomerase A: rpiA (HRE53_09670).

## Proline biosynthesis, glutamate => proline (module M00015, complete in this genome)
Step 1: L-Glutamate => L-Glutamyl 5-phosphate. ATP + L-Glutamate <=> ADP + L-Glutamyl 5-phosphate (R00239, EC 2.7.2.11). Catalysed by glutamate 5-kinase: proB (HRE53_19095).
Step 2: L-Glutamyl 5-phosphate => L-Glutamate 5-semialdehyde. L-Glutamate 5-semialdehyde + Orthophosphate + NADP+ <=> L-Glutamyl 5-phosphate + NADPH + H+ (R03313, EC 1.2.1.41). Catalysed by glutamate-5-semialdehyde dehydrogenase: HRE53_03610, HRE53_07850.
Step 3: L-Glutamate 5-semialdehyde => (S)-1-Pyrroline-5-carboxylate. L-Glutamate 5-semialdehyde <=> (S)-1-Pyrroline-5-carboxylate + H2O (R03314). Non-enzymatic.
Step 4: (S)-1-Pyrroline-5-carboxylate => L-Proline. L-Proline + NADP+ <=> (S)-1-Pyrroline-5-carboxylate + NADPH + H+ (R01251, EC 1.5.1.2). Catalysed by pyrroline-5-carboxylate reductase: proC (HRE53_22920).

## Arginine biosynthesis, ornithine => arginine (module M00844, complete in this genome)
Step 1: Carbamoyl phosphate + L-Ornithine => L-Citrulline. Carbamoyl phosphate + L-Ornithine <=> Orthophosphate + L-Citrulline (R01398, EC 2.1.3.3). Catalysed by ornithine carbamoyltransferase: argF (HRE53_23685).
Step 2: L-Citrulline + L-Aspartate => N-(L-Arginino)succinate. ATP + L-Citrulline + L-Aspartate <=> AMP + Diphosphate + N-(L-Arginino)succinate (R01954, EC 6.3.4.5). Catalysed by argininosuccinate synthase: HRE53_18590.
Step 3: N-(L-Arginino)succinate => L-Arginine + Fumarate. N-(L-Arginino)succinate <=> Fumarate + L-Arginine (R01086, EC 4.3.2.1). Catalysed by argininosuccinate lyase: argH (HRE53_17950).

## Cysteine biosynthesis, serine => cysteine (module M00021, complete in this genome)
Step 1: L-Serine => O-Acetyl-L-serine. L-Serine + Acetyl-CoA <=> O-Acetyl-L-serine + CoA (R00586, EC 2.3.1.30). Catalysed by serine O-acetyltransferase: cysE (HRE53_03630).
Step 2: O-Acetyl-L-serine + Hydrogen sulfide => L-Cysteine. O-Acetyl-L-serine + Hydrogen sulfide <=> L-Cysteine + Acetate (R00897, EC 2.5.1.47). Catalysed by cysteine synthase: cysK (HRE53_09675), HRE53_22100.

## Shikimate pathway, phosphoenolpyruvate + erythrose-4P => chorismate (module M00022, partly present)
Step 1: Phosphoenolpyruvate + D-Erythrose 4-phosphate => 2-Dehydro-3-deoxy-D-arabino-heptonate 7-phosphate. Phosphoenolpyruvate + D-Erythrose 4-phosphate + H2O <=> 2-Dehydro-3-deoxy-D-arabino-heptonate 7-phosphate + Orthophosphate (R01826, EC 2.5.1.54). Catalysed by 3-deoxy-7-phosphoheptulonate synthase: HRE53_05090; 3-deoxy-7-phosphoheptulonate synthase: aroF (HRE53_22565).
Step 2: 2-Dehydro-3-deoxy-D-arabino-heptonate 7-phosphate => 3-Dehydroquinate. 2-Dehydro-3-deoxy-D-arabino-heptonate 7-phosphate <=> 3-Dehydroquinate + Orthophosphate (R03083, EC 4.2.3.4). Catalysed by 3-dehydroquinate synthase: HRE53_22945.
Step 3: 3-Dehydroquinate => 3-Dehydroshikimate. 3-Dehydroquinate <=> 3-Dehydroshikimate + H2O (R03084, EC 4.2.1.10). Catalysed by 3-dehydroquinate dehydratase II: aroQ (HRE53_07515).
Step 4: 3-Dehydroshikimate => Shikimate. Reaction R02413. No gene is listed for this step.
Step 5: Shikimate => Shikimate 3-phosphate. ATP + Shikimate <=> ADP + Shikimate 3-phosphate (R02412, EC 2.7.1.71). Catalysed by shikimate kinase: HRE53_19175.
Step 6: Shikimate 3-phosphate => 5-O-(1-Carboxyvinyl)-3-phosphoshikimate. Phosphoenolpyruvate + Shikimate 3-phosphate <=> Orthophosphate + 5-O-(1-Carboxyvinyl)-3-phosphoshikimate (R03460, EC 2.5.1.19). Catalysed by 3-phosphoshikimate 1-carboxyvinyltransferase: aroA (HRE53_09210).
Step 7: 5-O-(1-Carboxyvinyl)-3-phosphoshikimate => Chorismate. 5-O-(1-Carboxyvinyl)-3-phosphoshikimate <=> Chorismate + Orthophosphate (R01714, EC 4.2.3.5). Catalysed by chorismate synthase: aroC (HRE53_04180).

## Histidine biosynthesis, PRPP => histidine (module M00026, partly present)
Step 1: 5-Phospho-alpha-D-ribose 1-diphosphate => 1-(5-Phospho-D-ribosyl)-ATP. 1-(5-Phospho-D-ribosyl)-ATP + Diphosphate <=> ATP + 5-Phospho-alpha-D-ribose 1-diphosphate (R01071, EC 2.4.2.17). Catalysed by ATP phosphoribosyltransferase: HRE53_16450; ATP phosphoribosyltransferase regulatory subunit: HRE53_16445.
Step 2: 1-(5-Phospho-D-ribosyl)-ATP => Phosphoribosyl-AMP. 1-(5-Phospho-D-ribosyl)-ATP + H2O <=> Phosphoribosyl-AMP + Diphosphate (R04035, EC 3.6.1.31). Catalysed by phosphoribosyl-AMP cyclohydrolase / phosphoribosyl-ATP pyrophosphohydrolase: HRE53_10740.
Step 3: Phosphoribosyl-AMP => 5-(5-Phospho-D-ribosylaminoformimino)-1-(5-phosphoribosyl)-imidazole-4-carboxamide. Phosphoribosyl-AMP + H2O <=> 5-(5-Phospho-D-ribosylaminoformimino)-1-(5-phosphoribosyl)-imidazole-4-carboxamide (R04037, EC 3.5.4.19). Catalysed by phosphoribosyl-AMP cyclohydrolase: hisI (HRE53_12225); phosphoribosyl-AMP cyclohydrolase / phosphoribosyl-ATP pyrophosphohydrolase: HRE53_10740.
Step 4: 5-(5-Phospho-D-ribosylaminoformimino)-1-(5-phosphoribosyl)-imidazole-4-carboxamide <=> N-(5'-Phospho-D-1'-ribulosylformimino)-5-amino-1-(5''-phospho-D-ribosyl)-4-imidazolecarboxamide (R04640, EC 5.3.1.16). Catalysed by phosphoribosylformimino-5-aminoimidazole carboxamide ribotide isomerase: hisA (HRE53_05630).
Step 5: N-(5'-Phospho-D-1'-ribulosylformimino)-5-amino-1-(5''-phospho-D-ribosyl)-4-imidazolecarboxamide => D-erythro-1-(Imidazol-4-yl)glycerol 3-phosphate. N-(5'-Phospho-D-1'-ribulosylformimino)-5-amino-1-(5''-phospho-D-ribosyl)-4-imidazolecarboxamide + L-Glutamine <=> D-erythro-1-(Imidazol-4-yl)glycerol 3-phosphate + 1-(5'-Phosphoribosyl)-5-amino-4-imidazolecarboxamide + L-Glutamate (R04558, EC 4.3.2.10). Catalysed by imidazole glycerol-phosphate synthase subunit HisF: hisF (HRE53_24430); imidazole glycerol-phosphate synthase subunit HisH: hisH (HRE53_08015).
Step 6: D-erythro-1-(Imidazol-4-yl)glycerol 3-phosphate => 3-(Imidazol-4-yl)-2-oxopropyl phosphate. Reaction R03457. No gene is listed for this step.
Step 7: 3-(Imidazol-4-yl)-2-oxopropyl phosphate => L-Histidinol phosphate. L-Histidinol phosphate + 2-Oxoglutarate <=> 3-(Imidazol-4-yl)-2-oxopropyl phosphate + L-Glutamate (R03243, EC 2.6.1.9). Catalysed by histidinol-phosphate aminotransferase: hisC (HRE53_24670).
Step 8: L-Histidinol phosphate => L-Histidinol. Reaction R03013. No gene is listed for this step.
Step 9: L-Histidinol => L-Histidinal. L-Histidinol + NAD+ <=> L-Histidinal + NADH + H+ (R03012, EC 1.1.1.23). Catalysed by histidinol dehydrogenase: hisD (HRE53_11550), hisD (HRE53_14625).
Step 10: L-Histidinal => L-Histidine. L-Histidinal + H2O + NAD+ <=> L-Histidine + NADH + H+ (R01163, EC 1.1.1.23). Catalysed by histidinol dehydrogenase: hisD.

## Phenylalanine biosynthesis, chorismate => phenylpyruvate => phenylalanine (module M00024, partly present)
Step 1: Chorismate <=> Prephenate (R01715, EC 5.4.99.5). Catalysed by chorismate mutase: aroH (HRE53_00075).
Step 2: Prephenate => Phenylpyruvate. Prephenate <=> Phenylpyruvate + H2O + CO2 (R01373, EC 4.2.1.51). Catalysed by prephenate dehydratase: pheA (HRE53_07035).
Step 3: Phenylpyruvate => L-Phenylalanine. L-Phenylalanine + 2-Oxoglutarate <=> Phenylpyruvate + L-Glutamate (R00694, EC 2.6.1.1, 2.6.1.9). Catalysed by aspartate aminotransferase: HRE53_10200; histidinol-phosphate aminotransferase: hisC.

## Citrate cycle, first carbon oxidation, oxaloacetate => 2-oxoglutarate (module M00010, partly present)
Step 1: Oxaloacetate + Acetyl-CoA => Citrate. Citrate + CoA <=> Acetyl-CoA + H2O + Oxaloacetate (R00351, EC 2.3.3.1, 2.3.3.5). Catalysed by citrate synthase: HRE53_16495; 2-methylcitrate synthase: HRE53_08470.
Step 2: Citrate => Isocitrate. Reaction R01325 then R01900 or R01324. No gene is listed for this step.
Step 3: Isocitrate => 2-Oxoglutarate. Isocitrate + NADP+ <=> Oxalosuccinate + NADPH + H+ (R01899, EC 1.1.1.42). Catalysed by isocitrate dehydrogenase: HRE53_24580. Then: Oxalosuccinate <=> 2-Oxoglutarate + CO2 (R00268, EC 1.1.1.42). Catalysed by isocitrate dehydrogenase: HRE53_24580. Alternatively: Isocitrate + NADP+ <=> 2-Oxoglutarate + CO2 + NADPH + H+ (R00267, EC 1.1.1.42). Catalysed by isocitrate dehydrogenase: HRE53_24580. Alternatively: Isocitrate + NAD+ <=> 2-Oxoglutarate + CO2 + NADH + H+ (R00709, EC 1.1.1.41). Catalysed by isocitrate dehydrogenase (NAD+): HRE53_24585.

## Isoleucine biosynthesis, pyruvate => 2-oxobutanoate (module M00535, partly present)
Step 1: Pyruvate => (R)-2-Methylmalate. Reaction R07399. No gene is listed for this step.
Step 2: (R)-2-Methylmalate => 2-Methylmaleate. (R)-2-Methylmalate <=> 2-Methylmaleate + H2O (R03896, EC 4.2.1.35). Catalysed by 3-isopropylmalate/(R)-2-methylmalate dehydratase large subunit: leuC (HRE53_17835); 3-isopropylmalate/(R)-2-methylmalate dehydratase small subunit: leuD (HRE53_02380).
Step 3: 2-Methylmaleate => D-erythro-3-Methylmalate. 2-Methylmaleate + H2O <=> D-erythro-3-Methylmalate (R03898, EC 4.2.1.35). Catalysed by 3-isopropylmalate/(R)-2-methylmalate dehydratase large subunit: leuC; 3-isopropylmalate/(R)-2-methylmalate dehydratase small subunit: leuD.
Step 4: D-erythro-3-Methylmalate => 2-Oxobutanoate. 2-Oxobutanoate + CO2 + NADH + H+ <=> D-erythro-3-Methylmalate + NAD+ (R00994, EC 1.1.1.85). Catalysed by 3-isopropylmalate dehydrogenase: leuB (HRE53_02400).

## Serine biosynthesis, glycerate-3P => serine (module M00020, partly present)
Step 1: 3-Phospho-D-glycerate <=> 3-Phosphonooxypyruvate. 3-Phospho-D-glycerate + NAD+ <=> 3-Phosphonooxypyruvate + NADH + H+ (R01513, EC 1.1.1.95). Catalysed by D-3-phosphoglycerate dehydrogenase / 2-oxoglutarate reductase: HRE53_04830.
Step 2: 3-Phosphonooxypyruvate <=> O-Phospho-L-serine. O-Phospho-L-serine + 2-Oxoglutarate <=> 3-Phosphonooxypyruvate + L-Glutamate (R04173, EC 2.6.1.52). Catalysed by phosphoserine aminotransferase: HRE53_08455.
Step 3: O-Phospho-L-serine => L-Serine. Reaction R00582. No gene is listed for this step.

## Formaldehyde assimilation, ribulose monophosphate pathway (module M00345, partly present)
Step 1: D-Ribulose 5-phosphate + Formaldehyde <=> D-arabino-Hex-3-ulose 6-phosphate. Reaction R05338. No gene is listed for this step.
Step 2: D-arabino-Hex-3-ulose 6-phosphate <=> D-Fructose 6-phosphate. Reaction R05339. No gene is listed for this step.
Step 3: D-Fructose 6-phosphate <=> D-Fructose 1,6-bisphosphate. ATP + D-Fructose 6-phosphate <=> ADP + D-Fructose 1,6-bisphosphate (R00756, EC 2.7.1.11). Catalysed by ATP-dependent phosphofructokinase / diphosphate-dependent phosphofructokinase: HRE53_16245, HRE53_28675.
Step 4: D-Fructose 1,6-bisphosphate <=> D-Glyceraldehyde 3-phosphate. D-Fructose 1,6-bisphosphate <=> Glycerone phosphate + D-Glyceraldehyde 3-phosphate (R01068, EC 4.1.2.13). Catalysed by fructose-bisphosphate aldolase, class I: HRE53_13705; fructose-bisphosphate aldolase, class II: fba (HRE53_05605).

## Further reactions
  N-Succinyl-2-L-amino-6-oxoheptanedioate => N-Succinyl-LL-2,6-diaminoheptanedioate. N-Succinyl-LL-2,6-diaminoheptanedioate + 2-Oxoglutarate <=> N-Succinyl-2-L-amino-6-oxoheptanedioate + L-Glutamate (R04475, EC 2.6.1.17). Catalysed by acetylornithine/N-succinyldiaminopimelate aminotransferase: HRE53_05435.
  L-Homocysteine => L-Methionine. 5-Methyltetrahydrofolate + L-Homocysteine <=> Tetrahydrofolate + L-Methionine (R00946, EC 2.1.1.13). Catalysed by 5-methyltetrahydrofolate--homocysteine methyltransferase: metH (HRE53_04720).
  L-Threonine => 2-Oxobutanoate. L-Threonine <=> 2-Oxobutanoate + Ammonia (R00996, EC 4.3.1.19). Catalysed by threonine dehydratase: ilvA (HRE53_17645).
  L-Methionine => S-Adenosyl-L-methionine. Orthophosphate + Diphosphate + S-Adenosyl-L-methionine <=> ATP + L-Methionine + H2O (R00177, EC 2.5.1.6). Catalysed by S-adenosylmethionine synthetase: HRE53_24035.
  3-(4-Hydroxyphenyl)pyruvate => L-Tyrosine. L-Tyrosine + 2-Oxoglutarate <=> 3-(4-Hydroxyphenyl)pyruvate + L-Glutamate (R00734, EC 2.6.1.1, 2.6.1.9). Catalysed by aspartate aminotransferase: HRE53_10200; histidinol-phosphate aminotransferase: hisC.
  L-Arogenate => L-Phenylalanine. L-Arogenate <=> L-Phenylalanine + H2O + CO2 (R00691, EC 4.2.1.51). Catalysed by prephenate dehydratase: pheA.
  D-Ribose 5-phosphate => 5-Phospho-alpha-D-ribose 1-diphosphate. ATP + D-Ribose 5-phosphate <=> AMP + 5-Phospho-alpha-D-ribose 1-diphosphate (R01049, EC 2.7.6.1). Catalysed by ribose-phosphate pyrophosphokinase: HRE53_02725.
  3-Methyl-2-oxobutanoic acid => alpha-Isopropylmalate. alpha-Isopropylmalate + CoA <=> Acetyl-CoA + 3-Methyl-2-oxobutanoic acid + H2O (R01213, EC 2.3.3.13). Catalysed by 2-isopropylmalate synthase: HRE53_01315, cimA (HRE53_14895).
  alpha-Isopropylmalate => (2R,3S)-3-Isopropylmalate. (2R,3S)-3-Isopropylmalate <=> alpha-Isopropylmalate (R10170, EC 4.2.1.33). Catalysed by 3-isopropylmalate/(R)-2-methylmalate dehydratase large subunit: leuC; 3-isopropylmalate/(R)-2-methylmalate dehydratase small subunit: leuD.
  (2R,3S)-3-Isopropylmalate => 4-Methyl-2-oxopentanoate. (2R,3S)-3-Isopropylmalate + NAD+ <=> 4-Methyl-2-oxopentanoate + CO2 + NADH + H+ (R10052, EC 1.1.1.85). Catalysed by 3-isopropylmalate dehydrogenase: leuB.
  L-Aspartate <=> Oxaloacetate. L-Aspartate + 2-Oxoglutarate <=> Oxaloacetate + L-Glutamate (R00355, EC 2.6.1.1). Catalysed by aspartate aminotransferase: HRE53_10200.
  L-Aspartate => L-Asparagine. ATP + L-Aspartate + L-Glutamine + H2O <=> AMP + Diphosphate + L-Asparagine + L-Glutamate (R00578, EC 6.3.5.4). Catalysed by asparagine synthase (glutamine-hydrolysing): HRE53_07385, asnB (HRE53_24505), asnB (HRE53_25660).
  L-Glutamate => L-Glutamine. ATP + L-Glutamate + Ammonia <=> ADP + Orthophosphate + L-Glutamine (R00253, EC 6.3.1.2). Catalysed by glutamine synthetase: HRE53_00520, glnA (HRE53_05560).
  L-Glutamine => L-Glutamate. 2 L-Glutamate + NADP+ <=> L-Glutamine + 2-Oxoglutarate + NADPH + H+ (R00114, EC 1.4.1.13). Catalysed by glutamate synthase (NADPH) small chain: gltD (HRE53_25150).
  Glycine <=> L-Serine. 5,10-Methylenetetrahydrofolate + Glycine + H2O <=> Tetrahydrofolate + L-Serine (R00945, EC 2.1.2.1). Catalysed by glycine hydroxymethyltransferase: HRE53_07490.
  L-Serine => Pyruvate. L-Serine <=> Pyruvate + Ammonia (R00220, EC 4.3.1.19). Catalysed by threonine dehydratase: ilvA.
  (S)-1-Pyrroline-5-carboxylate => L-Proline. L-Proline + NAD+ <=> (S)-1-Pyrroline-5-carboxylate + NADH + H+ (R01248, EC 1.5.1.2). Catalysed by pyrroline-5-carboxylate reductase: proC.
  O-Phospho-L-serine => L-Cysteine. O-Phospho-L-serine + Hydrogen sulfide <=> L-Cysteine + Orthophosphate (R07274, EC 2.5.1.47). Catalysed by cysteine synthase: cysK, HRE53_22100.
  L-Histidinol => L-Histidine. L-Histidinol + 2 NAD+ + H2O <=> L-Histidine + 2 NADH + 2 H+ (R01158, EC 1.1.1.23). Catalysed by histidinol dehydrogenase: hisD.
  L-Leucine <=> 4-Methyl-2-oxopentanoate. L-Leucine + 2-Oxoglutarate <=> 4-Methyl-2-oxopentanoate + L-Glutamate (R01090, EC 2.6.1.42). Catalysed by branched-chain amino acid aminotransferase: HRE53_14910, HRE53_15820, HRE53_23120.

## Modules complete in this genome
  Lysine biosynthesis, DAP aminotransferase pathway, aspartate => lysine (M00527)
  Valine/isoleucine biosynthesis, pyruvate => valine / 2-oxobutanoate => isoleucine (M00019)
  Cysteine biosynthesis, serine => cysteine (M00021)
  Tryptophan biosynthesis, chorismate => tryptophan (M00023)
  Ornithine biosynthesis, glutamate => ornithine (M00028)
  Glycolysis, core module involving three-carbon compounds (M00002)
  PRPP biosynthesis, ribose-5P => PRPP (M00005)
  Pentose phosphate pathway, non-oxidative phase, fructose-6P => ribose-5P (M00007)
  Proline biosynthesis, glutamate => proline (M00015)
  Threonine biosynthesis, aspartate => homoserine => threonine (M00018)
  Isoleucine biosynthesis, threonine => 2-oxobutanoate => isoleucine (M00570)
  Leucine biosynthesis, 2-oxoisovalerate => 2-oxoisocaproate (M00432)
  Arginine biosynthesis, ornithine => arginine (M00844)
